Eubacterium_5 (cgj-tang/MAMBO_MCMC_run): Valine, leucine and isoleucine biosynthesis
Organism: an organism or community that the file does not name
10 reactions and 6 genes.
The model file names no subsystems; reactions are grouped by the subsystem or pathway that their identifiers have in BiGG, VMH, KEGG or MetaCyc, so a group may be only a fragment of its pathway.

1. 3-Carboxy-3-hydroxy-4-methylpentanoate 3-methyl-2-oxobutanoate-lyase (rxn00902_c0), EC 2.3.3.13, 4.1.3.12
   H2O + Acetyl-CoA + 3-Methyl-2-oxobutanoate → CoA + H+ + 2-Isopropylmalate  (cytosol_0)
   Genes: kb|g.1781.peg.125

2. 2-Isopropylmalate hydro-lyase (rxn02789_c0), EC 4.2.1.33
   2-Isopropylmalate ⇌ H2O + 2-Isopropylmaleate  (cytosol_0)
   Genes: (kb|g.1781.peg.469) or (kb|g.1781.peg.250)

3. 3-Isopropylmalate hydro-lyase (rxn02811_c0), EC 4.2.1.33
   3-Isopropylmalate ⇌ H2O + 2-Isopropylmaleate  (cytosol_0)
   Genes: (kb|g.1781.peg.250) and (kb|g.1781.peg.469)

4. 2 3 Dihydroxy 3 methylpentanoate hydro lyase (rxn03437_c0), EC 4.2.1.9
   2,3-Dihydroxy-3-methylvalerate → H2O + 3MOP  (cytosol_0)
   Genes: kb|g.1781.peg.1586

5. 3-Isopropylmalate:NAD+ oxidoreductase (rxn03062_c0), EC 1.1.1.85
   NAD + 3-Isopropylmalate ⇌ NADH + H+ + 2-isopropyl-3-oxosuccinate  (cytosol_0)
   Genes: kb|g.1781.peg.720

6. 2-Oxo-4-methyl-3-carboxypentanoate decarboxylation (rxn01208_c0)
   H+ + 2-isopropyl-3-oxosuccinate → CO2 + 4MOP  (cytosol_0)
   Genes: unknown gene

7. 2 3 Dihydroxy 3 methylpentanoate NADP oxidoreductase (rxn03435_c0), EC 1.1.1.86
   NADP + 2,3-Dihydroxy-3-methylvalerate ⇌ NADPH + H+ + (R)-3-Hydroxy-3-methyl-2-oxopentanoate  (cytosol_0)
   Genes: kb|g.1781.peg.1460

8. (S)-2-Aceto-2-hydroxybutanoate:NADP+ oxidoreductase (isomerizing) (rxn03436_c0), EC 1.1.1.86, 5.4.99.3
   2-Aceto-2-hydroxybutanoate ⇌ (R)-3-Hydroxy-3-methyl-2-oxopentanoate  (cytosol_0)
   Genes: kb|g.1781.peg.1460

9. 2 3 Dihydroxy 3 methylbutanoate NADP oxidoreductase (rxn03068_c0), EC 1.1.1.86
   NADP + 2,3-Dihydroxy-isovalerate ⇌ NADPH + H+ + 2-Oxo-3-hydroxyisovalerate  (cytosol_0)
   Genes: kb|g.1781.peg.1460

10. L-Valine:pyruvate aminotransferase (rxn00904_c0), EC 2.6.1.66
   L-Alanine + 3-Methyl-2-oxobutanoate → Pyruvate + L-Valine  (cytosol_0)
   Genes: unknown gene

Genes: kb|g.1781.peg.125, kb|g.1781.peg.1586, kb|g.1781.peg.720, kb|g.1781.peg.1460, kb|g.1781.peg.469, kb|g.1781.peg.250